AnabaenaPCC7120 (extrevaro/CYANICA): Reactions with no subsystem
Organism: an organism or community that the file does not name
31 reactions and 109 genes.

- Photon => Photon_P680 in the vegetative cell thylakoid. RA0444, no gene assigned.
- Photon_P680 + Internal bound plastoquinone of Photosystem II + Photosystem II uncharged reaction center => Internal bound semiquinone radical of Photosystem II + Photosystem II positively charged reaction center in the vegetative cell thylakoid. RA0484, encoded by ((alr4866 or alr3727 or alr4592 or alr3742 or all3572) and (alr4290 or alr4548)) and (asr3845 and asr3846) and (asr0941 and (all0801 or all1082) and all0259 and alr1216 and asl0137 and all3845 and asr0847 and asl0883 and asr3847 and asl0885 and asr3848 and asr1277 and asl0846 and (alr4291 or all4000 or all4002 or all4003) and all0138) and asr1025 and asr3992 and all1258 and all3076.
- Photosystem II positively charged reaction center + Starting state of Photosystem II manganese cluster => Photosystem II uncharged reaction center + 1st oxidation state of Photosystem II manganese cluster in the vegetative cell thylakoid. RA0487, encoded by ((alr4866 or alr3727 or alr4592 or alr3742 or all3572) and (alr4290 or alr4548)) and (asr3845 and asr3846) and (asr0941 and (all0801 or all1082) and all0259 and alr1216 and asl0137 and all3845 and asr0847 and asl0883 and asr3847 and asl0885 and asr3848 and asr1277 and asl0846 and (alr4291 or all4000 or all4002 or all4003) and all0138) and asr1025 and asr3992 and all1258 and all3076.
- Photosystem II positively charged reaction center + 1st oxidation state of Photosystem II manganese cluster => Photosystem II uncharged reaction center + 2nd oxidation state of Photosystem II manganese cluster in the vegetative cell thylakoid. RA0488, encoded by ((alr4866 or alr3727 or alr4592 or alr3742 or all3572) and (alr4290 or alr4548)) and (asr3845 and asr3846) and (asr0941 and (all0801 or all1082) and all0259 and alr1216 and asl0137 and all3845 and asr0847 and asl0883 and asr3847 and asl0885 and asr3848 and asr1277 and asl0846 and (alr4291 or all4000 or all4002 or all4003) and all0138) and asr1025 and asr3992 and all1258 and all3076.
- Photosystem II positively charged reaction center + 2nd oxidation state of Photosystem II manganese cluster => Photosystem II uncharged reaction center + 3rd oxidation state of Photosystem II manganese cluster in the vegetative cell thylakoid. RA0489, encoded by ((alr4866 or alr3727 or alr4592 or alr3742 or all3572) and (alr4290 or alr4548)) and (asr3845 and asr3846) and (asr0941 and (all0801 or all1082) and all0259 and alr1216 and asl0137 and all3845 and asr0847 and asl0883 and asr3847 and asl0885 and asr3848 and asr1277 and asl0846 and (alr4291 or all4000 or all4002 or all4003) and all0138) and asr1025 and asr3992 and all1258 and all3076.
- Photosystem II positively charged reaction center + 3rd oxidation state of Photosystem II manganese cluster => Photosystem II uncharged reaction center + 4th oxidation state of Photosystem II manganese cluster in the vegetative cell thylakoid. RA0490, encoded by ((alr4866 or alr3727 or alr4592 or alr3742 or all3572) and (alr4290 or alr4548)) and (asr3845 and asr3846) and (asr0941 and (all0801 or all1082) and all0259 and alr1216 and asl0137 and all3845 and asr0847 and asl0883 and asr3847 and asl0885 and asr3848 and asr1277 and asl0846 and (alr4291 or all4000 or all4002 or all4003) and all0138) and asr1025 and asr3992 and all1258 and all3076.
- 4th oxidation state of Photosystem II manganese cluster [vegetative cell thylakoid] + 2 H2O [vegetative cell lumen] => 4 H+ [vegetative cell lumen] + Starting state of Photosystem II manganese cluster [vegetative cell thylakoid] + O2 [vegetative cell lumen]. RA0491, encoded by ((alr4866 or alr3727 or alr4592 or alr3742 or all3572) and (alr4290 or alr4548)) and (asr3845 and asr3846) and (asr0941 and (all0801 or all1082) and all0259 and alr1216 and asl0137 and all3845 and asr0847 and asl0883 and asr3847 and asl0885 and asr3848 and asr1277 and asl0846 and (alr4291 or all4000 or all4002 or all4003) and all0138) and asr1025 and asr3992 and all1258 and all3076.
- O2 [vegetative cell cytoplasm] + Internal bound semiquinone radical of Photosystem II [vegetative cell thylakoid] => Superoxide anion [vegetative cell cytoplasm] + Internal bound plastoquinone of Photosystem II [vegetative cell thylakoid]. RA0482, encoded by ((alr4866 or alr3727 or alr4592 or alr3742 or all3572) and (alr4290 or alr4548)) and (asr3845 and asr3846) and (asr0941 and (all0801 or all1082) and all0259 and alr1216 and asl0137 and all3845 and asr0847 and asl0883 and asr3847 and asl0885 and asr3848 and asr1277 and asl0846 and (alr4291 or all4000 or all4002 or all4003) and all0138) and asr1025 and asr3992 and all1258 and all3076.
- 2 H+ + 2 Superoxide anion => O2 + Hydrogen peroxide in the vegetative cell cytoplasm. Superoxide:superoxide oxidoreductase (EC 1.15.1.1), encoded by all0070 or alr2938.
- H+ [vegetative cell cytoplasm] + Plastoquinone-9 [vegetative cell thylakoid] + Internal bound semiquinone radical of Photosystem II [vegetative cell thylakoid] => Internal bound plastoquinone of Photosystem II [vegetative cell thylakoid] + Semiplastoquinone radical loosely bound to Photosystem II [vegetative cell thylakoid]. RA0485, encoded by ((alr4866 or alr3727 or alr4592 or alr3742 or all3572) and (alr4290 or alr4548)) and (asr3845 and asr3846) and (asr0941 and (all0801 or all1082) and all0259 and alr1216 and asl0137 and all3845 and asr0847 and asl0883 and asr3847 and asl0885 and asr3848 and asr1277 and asl0846 and (alr4291 or all4000 or all4002 or all4003) and all0138) and asr1025 and asr3992 and all1258 and all3076.
- H+ [vegetative cell cytoplasm] + Internal bound semiquinone radical of Photosystem II [vegetative cell thylakoid] + Semiplastoquinone radical loosely bound to Photosystem II [vegetative cell thylakoid] => Plastoquinol-9 [vegetative cell thylakoid] + Internal bound plastoquinone of Photosystem II [vegetative cell thylakoid]. RA0486, encoded by ((alr4866 or alr3727 or alr4592 or alr3742 or all3572) and (alr4290 or alr4548)) and (asr3845 and asr3846) and (asr0941 and (all0801 or all1082) and all0259 and alr1216 and asl0137 and all3845 and asr0847 and asl0883 and asr3847 and asl0885 and asr3848 and asr1277 and asl0846 and (alr4291 or all4000 or all4002 or all4003) and all0138) and asr1025 and asr3992 and all1258 and all3076.
- 4 H+ [vegetative cell cytoplasm] + O2 [vegetative cell cytoplasm] + 2 Plastoquinol-9 [vegetative cell thylakoid] => 2 H2O [vegetative cell cytoplasm] + 2 Plastoquinone-9 [vegetative cell thylakoid] + 4 H+ [vegetative cell lumen]. RA0460 (EC 1.10.3.-), encoded by all4023 and all4024.
- 4 H+ [vegetative cell cytoplasm] + Plastoquinone-9 [vegetative cell thylakoid] + 2 Reduced ferredoxin [vegetative cell cytoplasm] => Plastoquinol-9 [vegetative cell thylakoid] + 2 Oxidized ferredoxin [vegetative cell cytoplasm] + 4 H+ [vegetative cell lumen]. RN0017 (EC 1.6.5.3), encoded by ((alr3957 and alr3956) and ((alr0223 and all4883 and all3842 and alr0225 and alr0226 and asr4809) and (alr3355 and alr0224 and all3840 and all3841 and all1732 and alr4216))) and (alr4156 and alr4157 and alr0762 and alr0751 and alr0752).
- H+ + NADP+ + 2 Reduced ferredoxin <=> NADPH + 2 Oxidized ferredoxin in the vegetative cell cytoplasm. Ferredoxin:NADP+ oxidoreductase (EC 1.18.1.2), encoded by all4121.
- Oxidized ferredoxin [vegetative cell cytoplasm] + Photon_P700 [vegetative cell thylakoid] + Photosystem I uncharged reaction center [vegetative cell thylakoid] => Reduced ferredoxin [vegetative cell cytoplasm] + Photosystem I positively charged reaction center [vegetative cell thylakoid]. RA0476, encoded by (alr5154 and (alr5155 or alr5314)) and ((asl0108 or asl3190) and asr4319 and all0109 and asr1283 and all0107 and (alr5290 or asr4775 or asr5289) and asl3849 and asr3463 and all0329 and all4289 and asr4657 and all3193).
- 2 H+ + 2 Reduced ferredoxin + Thioredoxin disulfide <=> 2 Oxidized ferredoxin + Thioredoxin in the vegetative cell cytoplasm. RA0479 (EC 1.8.7.2), encoded by alr4065 and asl2469.
- Reduced plastocyanin [vegetative cell lumen] + Photosystem I positively charged reaction center [vegetative cell thylakoid] => Oxidized plastocyanin [vegetative cell lumen] + Photosystem I uncharged reaction center [vegetative cell thylakoid]. RA0477, encoded by (alr5154 and (alr5155 or alr5314)) and ((asl0108 or asl3190) and asr4319 and all0109 and asr1283 and all0107 and (alr5290 or asr4775 or asr5289) and asl3849 and asr3463 and all0329 and all4289 and asr4657 and all3193).
- Oxidized plastocyanin [vegetative cell lumen] + Reduced Rieske in Cytochrome-b6f [vegetative cell thylakoid] => Reduced plastocyanin [vegetative cell lumen] + Oxidized Rieske in Cytochrome-b6f [vegetative cell thylakoid]. RA0465 (EC 1.10.99.1), encoded by alr3421 and alr3422 and all2452 and asl1922 and asl4754 and asl4263 and asr1366 and (all0606 or all1512 or all4511 or all2453).
- 8 H+ [vegetative cell cytoplasm] + O2 [vegetative cell cytoplasm] + 4 Reduced plastocyanin [vegetative cell lumen] => 2 H2O [vegetative cell cytoplasm] + 4 H+ [vegetative cell lumen] + 4 Oxidized plastocyanin [vegetative cell lumen]. RA0456 (EC 1.9.3.1), encoded by alr0950 and alr0951 and alr0952.
- Plastoquinol-9 [vegetative cell thylakoid] + Oxidized Rieske in Cytochrome-b6f [vegetative cell thylakoid] => H+ [vegetative cell lumen] + Reduced Rieske in Cytochrome-b6f [vegetative cell thylakoid] + Plastosemiquinone at the luminal side of Cytochrome-b6f [vegetative cell thylakoid]. RA0464 (EC 1.10.99.1), encoded by alr3421 and alr3422 and all2452 and asl1922 and asl4754 and asl4263 and asr1366 and (all0606 or all1512 or all4511 or all2453).
- Plastosemiquinone at the luminal side of Cytochrome-b6f [vegetative cell thylakoid] + Triply protonated Heme B in Cytochrome-b6f [vegetative cell thylakoid] => H+ [vegetative cell lumen] + Twice protonated Heme B in Cytochrome-b6f [vegetative cell thylakoid] + Plastoquinone at the stromal side of Cytochrome-b6f [vegetative cell thylakoid]. RA0466 (EC 1.10.99.1), encoded by alr3421 and alr3422 and all2452 and asl1922 and asl4754 and asl4263 and asr1366 and (all0606 or all1512 or all4511 or all2453).
- Plastoquinone at the stromal side of Cytochrome-b6f => Plastoquinone-9 in the vegetative cell thylakoid. RA0467 (EC 1.10.99.1), encoded by alr3421 and alr3422 and all2452 and asl1922 and asl4754 and asl4263 and asr1366 and (all0606 or all1512 or all4511 or all2453).
- 4 H+ [vegetative cell cytoplasm] + H2O [vegetative cell cytoplasm] + NADPH [vegetative cell cytoplasm] + CO2 [vegetative cell cytoplasm] + Plastoquinone-9 [vegetative cell thylakoid] => NADP+ [vegetative cell cytoplasm] + Bicarbonate [vegetative cell cytoplasm] + Plastoquinol-9 [vegetative cell thylakoid] + 4 H+ [vegetative cell lumen]. RA0448 (EC 1.6.5.3), encoded by ((alr3957 and alr3956) and ((alr0223 and all4883 and all3842 and alr0225 and alr0226 and asr4809) and (alr3355 and alr0224 and all3840 and all3841 and all1732 and alr4216))) and (alr4156 and alr4157 and alr0762 and alr0751 and alr0752).
- H+ [vegetative cell cytoplasm] + NADH [vegetative cell cytoplasm] + Plastoquinone-9 [vegetative cell thylakoid] => NAD+ [vegetative cell cytoplasm] + Plastoquinol-9 [vegetative cell thylakoid]. RA0450 (EC 1.6.99.3), encoded by all1126 or all1127 or all1553 or all2964 or alr4094 or alr5211.
- Succinate [vegetative cell cytoplasm] + Plastoquinone-9 [vegetative cell thylakoid] => Fumarate [vegetative cell cytoplasm] + Plastoquinol-9 [vegetative cell thylakoid]. RA0513 (EC 1.3.5.1), encoded by all0945 and all2970.
- H+ [vegetative cell cytoplasm] + Twice protonated Heme B in Cytochrome-b6f [vegetative cell thylakoid] + Plastoquinone at the stromal side of Cytochrome-b6f [vegetative cell thylakoid] => Triply protonated Heme B in Cytochrome-b6f [vegetative cell thylakoid] + Plastosemiquinone at the stromal side of Cytochrome-b6f [vegetative cell thylakoid]. RA0468 (EC 1.10.99.1), encoded by alr3421 and alr3422 and all2452 and asl1922 and asl4754 and asl4263 and asr1366 and (all0606 or all1512 or all4511 or all2453).
- H+ [vegetative cell cytoplasm] + Twice protonated Heme B in Cytochrome-b6f [vegetative cell thylakoid] + Plastosemiquinone at the stromal side of Cytochrome-b6f [vegetative cell thylakoid] => Plastoquinol-9 [vegetative cell thylakoid] + Triply protonated Heme B in Cytochrome-b6f [vegetative cell thylakoid]. RA0469 (EC 1.10.99.1), encoded by alr3421 and alr3422 and all2452 and asl1922 and asl4754 and asl4263 and asr1366 and (all0606 or all1512 or all4511 or all2453).
- O2 [vegetative cell cytoplasm] + Photon_P700 [vegetative cell thylakoid] + Photosystem I uncharged reaction center [vegetative cell thylakoid] => Superoxide anion [vegetative cell cytoplasm] + Photosystem I positively charged reaction center [vegetative cell thylakoid]. RA0480, encoded by (alr5154 and (alr5155 or alr5314)) and ((asl0108 or asl3190) and asr4319 and all0109 and asr1283 and all0107 and (alr5290 or asr4775 or asr5289) and asl3849 and asr3463 and all0329 and all4289 and asr4657 and all3193).
- Photon => Photon_P700 in the vegetative cell thylakoid. RA0445, no gene assigned.
- 2 H+ + O2 + 2 NADPH => 2 H2O + 2 NADP+ in the vegetative cell cytoplasm. RA0481, encoded by all3891 or all3895.
- 3 ADP [vegetative cell cytoplasm] + 3 Pi [vegetative cell cytoplasm] + 14 H+ [vegetative cell lumen] => 14 H+ [vegetative cell cytoplasm] + 3 ATP [vegetative cell cytoplasm] + 3 H2O [vegetative cell cytoplasm]. RA0492 (EC 3.6.3.14), encoded by all0004 and all0005 and all0006 and all0007 and all0008 and all0010 and all5038 and all5039 and asl0009.